AGORA2 Escherichia coli 2730350: Purine synthesis
Organism: Escherichia coli 2730350
13 reactions and 14 genes.

1. adenylsuccinate lyase (ADSL1r), EC 4.3.2.2
   N6-(1,2-Dicarboxyethyl)-AMP ⇌ AMP + Fumarate  (cytosol)
   Genes: (WP_000423742.1 or EC2730350_RS06010) or (WP_000423742.1 or EC2730350_RS06010)

2. adenylosuccinate lyase (ADSL2r), EC 4.3.2.2
   (S)-2-[5-Amino-1-(5-phospho-D-ribosyl)imidazole-4-carboxamido]succinate ⇌ 5-Amino-1-(5-Phospho-D-ribosyl)imidazole-4-carboxamide + Fumarate  (cytosol)
   Genes: (EC2730350_RS06010 or WP_000423742.1) or (WP_000423742.1 or EC2730350_RS06010)

3. Phosphoribosylaminoimidazolecarboxamide Formyltransferase (AICART), EC 2.1.2.3
   10-Formyltetrahydrofolate + 5-Amino-1-(5-Phospho-D-ribosyl)imidazole-4-carboxamide ⇌ 5-Formamido-1-(5-phospho-D-ribosyl)imidazole-4-carboxamide + 5,6,7,8-Tetrahydrofolate  (cytosol)
   Genes: 1116005.3.4036_12.peg

4. IMP Cyclohydrolase (IMPC), EC 2.1.2.3, 3.5.4.10
   H2O + IMP ⇌ 5-Formamido-1-(5-phospho-D-ribosyl)imidazole-4-carboxamide  (cytosol)
   Genes: 1116005.3.4036_12.peg

5. Glutamine Phosphoribosyldiphosphate Amidotransferase (GLUPRT), EC 2.4.2.14
   L-glutamine + H2O + 5-Phospho-alpha-D-ribose 1-diphosphate → L-glutamate + Diphosphate + 5-Phospho-beta-D-ribosylamine  (cytosol)
   Genes: 1116005.3.2311.peg

6. phosphoribosylglycinamide synthetase (PRAGS), EC 6.3.4.13
   ATP + Glycine + 5-Phospho-beta-D-ribosylamine → ADP + N1-(5-Phospho-D-ribosyl)glycinamide + H+ + phosphate  (cytosol)
   Genes: 1116005.3.4035.peg

7. phosphoribosylglycinamide formyltransferase, irreversible (GARFTi), EC 2.1.2.2
   10-Formyltetrahydrofolate + N1-(5-Phospho-D-ribosyl)glycinamide → N2-Formyl-N1-(5-phospho-D-ribosyl)glycinamide + H+ + 5,6,7,8-Tetrahydrofolate  (cytosol)
   Genes: 1116005.3.1856_4.peg or 1116005.3.2482_3.peg

8. Phosphoribosylformylglycinamidine Synthase (PRFGS), EC 6.3.5.3
   ATP + N2-Formyl-N1-(5-phospho-D-ribosyl)glycinamide + L-glutamine + H2O → ADP + 2-(Formamido)-N1-(5-phospho-D-ribosyl)acetamidine + L-glutamate + H+ + phosphate  (cytosol)
   Genes: 1116005.3.2542_5_6.peg or 1116005.3.2542_5_6.peg

9. phosphoribosylaminoimidazole synthase (PRAIS), EC 6.3.3.1
   ATP + 2-(Formamido)-N1-(5-phospho-D-ribosyl)acetamidine → ADP + 5-amino-1-(5-phospho-D-ribosyl)imidazole + 2 H+ + phosphate  (cytosol)
   Genes: 1116005.3.2481_8.peg

10. Phosphoribosylaminoimidazole carboxylase (AIRC4), EC 4.1.1.21
   5-amino-1-(5-phospho-D-ribosyl)imidazole + ATP + Bicarbonate → 5-amino-1-(5-phospho-D-ribosyl)imidazole-4-carboxylate + ADP + H+ + phosphate  (cytosol)
   Genes: 1116005.3.489_9.peg

11. phosphoribosylaminoimidazolesuccinocarboxamide synthase (PRASCSi), EC 6.3.2.6
   5-amino-1-(5-phospho-D-ribosyl)imidazole-4-carboxylate + L-aspartate + ATP → (S)-2-[5-Amino-1-(5-phospho-D-ribosyl)imidazole-4-carboxamido]succinate + ADP + H+ + phosphate  (cytosol)
   Genes: 1116005.3.2455_10.peg

12. GAR transformylase-T (GART), EC 2.1.2.-
   ATP + Formate + N1-(5-Phospho-D-ribosyl)glycinamide → ADP + N2-Formyl-N1-(5-phospho-D-ribosyl)glycinamide + H+ + phosphate  (cytosol)
   Genes: EC2730350_RS09465 or WP_000173475.1

13. Insosine Kinase (INSK), EC 2.7.1.73
   ATP + Inosine → ADP + H+ + IMP  (cytosol)
   Genes: EC2730350_RS02245